One subsystem of Generated by homology with MetaCyc database (JunGeng/Microbiota-D3), a genome-scale metabolic model of Roseburia inulinivorans DSM 16841: 3 reactions and 2 genes.

1. dUTP diphosphatase;dUTP pyrophosphohydrolase;deoxyuridine 5'-triphosphate nucleotidohydrolase;deoxyuridine triphosphatase, EC 3.6.1.23, 3.6.1.9
   dUTP + H2O -> dUMP + diphosphate + H+  (system)
   Genes: dut [WP_007882039.1]

2. dTDP kinase, EC 2.7.4.6
   ATP + dTDP -> ADP + dTTP  (system)
   Genes: LK408_RS09425 [WP_007885961.1]

3. dCDP kinase, EC 2.7.4.6
   ATP + dCDP -> ADP + dCTP  (system)
   Genes: LK408_RS09425 [WP_007885961.1]

Subsystem: pyrimidine deoxyribonucleotides de novo biosynthesis I